One subsystem of 1313.39228 (emmamglass/PATHGENN), a genome-scale metabolic model of an organism or community that the file does not name: 4 reactions and 5 genes.
The model file names no subsystems; reactions are grouped by the subsystem or pathway that their identifiers have in BiGG, VMH, KEGG or MetaCyc, so a group may be only a fragment of its pathway.
The model names genes by KEGG entries, such as roc:HF520_08895. These are probably homologs, not this organism's own genes.

1. 3'-Phospho-5'-Adenylyl Sulfate 3'-Phosphohydrolase, EC 3.1.3.7
   3-phosphoadenylylsulfate + H2O → APS + Phosphate  (cytosol)
   Genes: roc:HF520_08895 or spd:SPD_1153 or sns:VC03_05230

2. alkanesulfonate, reduced-FMN:oxygen oxidoreductase, EC 1.14.14.5
   Alkanesulfonate + O2 + FMNH2 ⇌ H2O + FMN + Sulfite + RCHO  (cytosol)
   Genes: pam:PANA_1376

3. thiosulfate:cyanide sulfurtranserase, EC 2.8.1.1
   HCN + H2S2O3 ⇌ Thiocyanate + H+ + Sulfite  (cytosol)
   Genes: frc:KX01_414

4. L-Homocysteine Hydrogen-Sulfide-Lyase (Deaminating; 2-Oxobutanoate-Forming), EC 4.4.1.2
   H2O + Homocysteine → NH3 + H+ + 2-Oxobutyrate + H2S  (cytosol)

Genes: roc:HF520_08895, spd:SPD_1153, sns:VC03_05230, pam:PANA_1376, frc:KX01_414

Subsystem: Sulfur metabolism